Urea cycle in Lactobacillus reuteri F275 JCM 1112
Subsystem of AGORA2 Lactobacillus reuteri F275 JCM 1112, a genome-scale metabolic model of Lactobacillus reuteri F275 JCM 1112, version 2.01. It holds 3 reactions and 3 genes.
Reactions are grouped by the subsystem they have in other AGORA2 strains.

1. Acetylornithine deacetylase, reversible, EC 3.5.1.14, 3.5.1.16
   N(2)-acetyl-L-ornithine + H2O ⇌ Acetate + Ornithine  (cytoplasm)
   Genes: 557433.3.peg.195 or 557433.3.peg.384

2. ornithine carbamoyltransferase, EC 2.1.3.3
   Carbamoyl phosphate + Ornithine ⇌ L-citrulline + H+ + phosphate  (cytoplasm)
   Genes: 557433.3.peg.442

3. L-Glutamate 5-Semialdehyde Dehydratase (Spontaneous)
   L-Glutamate 5-semialdehyde → 1-Pyrroline-5-carboxylate + H2O + H+  (cytoplasm)